A KEGG organism pathway
Organism: Arthrobacter sp. YC-RL1 (Prokaryotes > Bacteria > Actinomycetota > Arthrobacter)
The steps and any description are KEGG's general ones. This genome's genes are matched to them by orthology.

[Reaction sequence 1 (genes listed for only part of it)]
(1) L-Glutamate => 4-Aminobutanoate. Reaction R00261. No gene is listed for this step.
(2) 4-Aminobutanoate <=> Succinate semialdehyde. 4-Aminobutanoate + 2-Oxoglutarate <=> Succinate semialdehyde + L-Glutamate (R01648, EC 2.6.1.19). Catalysed by 4-aminobutyrate aminotransferase / (S)-3-amino-2-methylpropionate transaminase / 5-aminovalerate transaminase: ATC04_05565, ATC04_15165.
(3) Succinate semialdehyde => Succinate. Succinate semialdehyde + NAD+ + H2O <=> Succinate + NADH + H+ (R00713, EC 1.2.1.16). Catalysed by succinate-semialdehyde dehydrogenase / glutarate-semialdehyde dehydrogenase: ATC04_02320, ATC04_02370, ATC04_04325, ATC04_14150. Alternatively: Succinate semialdehyde + NADP+ + H2O <=> Succinate + NADPH + H+ (R00714, EC 1.2.1.16, 1.2.1.79). Catalysed by succinate-semialdehyde dehydrogenase / glutarate-semialdehyde dehydrogenase: ATC04_02320, ATC04_02370, ATC04_04325, ATC04_14150.

[Further reactions]
- L-Glutamate <=> Ammonia + 2-Oxoglutarate. L-Glutamate + NAD+ + H2O <=> 2-Oxoglutarate + Ammonia + NADH + H+ (R00243, EC 1.4.1.2). Catalysed by glutamate dehydrogenase: ATC04_07265.
- L-Glutamate <=> Ammonia + 2-Oxoglutarate. L-Glutamate + NADP+ + H2O <=> 2-Oxoglutarate + Ammonia + NADPH + H+ (R00248, EC 1.4.1.13, 1.4.1.4). Catalysed by glutamate dehydrogenase (NADP+): ATC04_05255; glutamate synthase (NADPH) large chain: ATC04_07940; glutamate synthase (NADPH) small chain: gltD (ATC04_07945).
- L-Glutamine + 2-Oxoglutarate => L-Glutamate. 2 L-Glutamate + NADP+ <=> L-Glutamine + 2-Oxoglutarate + NADPH + H+ (R00114, EC 1.4.1.13). Catalysed by glutamate synthase (NADPH) large chain: ATC04_07940; glutamate synthase (NADPH) small chain: gltD.
- L-Glutamate => L-Glutamine. ATP + L-Glutamate + Ammonia <=> ADP + Orthophosphate + L-Glutamine (R00253, EC 6.3.1.2). Catalysed by glutamine synthetase: ATC04_07425, ATC04_07450.
- L-Glutamine => Ammonia + L-Glutamate. L-Glutamine + H2O <=> L-Glutamate + Ammonia (R00256, EC 3.5.1.2, 6.3.5.5). Catalysed by glutaminase: ATC04_02105, ATC04_02930; carbamoyl-phosphate synthase large subunit: carB (ATC04_09280); carbamoyl-phosphate synthase small subunit: ATC04_09275; phosphoribosylformylglycinamidine synthase subunit PurQ / glutaminase: ATC04_16530.
- L-Glutamine => Carbamoyl phosphate. 2 ATP + L-Glutamine + HCO3- + H2O <=> 2 ADP + Orthophosphate + L-Glutamate + Carbamoyl phosphate (R00575, EC 6.3.5.5). Catalysed by carbamoyl-phosphate synthase large subunit: carB; carbamoyl-phosphate synthase small subunit: ATC04_09275.
- L-Glutamine => D-Glucosamine 6-phosphate. L-Glutamine + D-Fructose 6-phosphate <=> L-Glutamate + D-Glucosamine 6-phosphate (R00768, EC 2.6.1.16). Catalysed by glutamine---fructose-6-phosphate transaminase (isomerizing): ATC04_06320.
- L-Glutamine => 5-Phosphoribosylamine. 5-Phosphoribosylamine + Diphosphate + L-Glutamate <=> L-Glutamine + 5-Phospho-alpha-D-ribose 1-diphosphate + H2O (R01072, EC 2.4.2.14). Catalysed by amidophosphoribosyltransferase: ATC04_05045.
- (S)-1-Pyrroline-5-carboxylate <=> L-Glutamate. (S)-1-Pyrroline-5-carboxylate + NAD+ + 2 H2O <=> L-Glutamate + NADH + H+ (R00707, EC 1.2.1.88). Catalysed by RHH-type transcriptional regulator, proline utilization regulon repressor / proline dehydrogenase / delta 1-pyrroline-5-carboxylate dehydrogenase: ATC04_04125.
- (S)-1-Pyrroline-5-carboxylate <=> L-Glutamate. (S)-1-Pyrroline-5-carboxylate + NADP+ + 2 H2O <=> L-Glutamate + NADPH + H+ (R00708, EC 1.2.1.88). Catalysed by RHH-type transcriptional regulator, proline utilization regulon repressor / proline dehydrogenase / delta 1-pyrroline-5-carboxylate dehydrogenase: ATC04_04125.
- L-Alanine <=> Pyruvate. L-Alanine + 2-Oxoglutarate <=> Pyruvate + L-Glutamate (R00258, EC 2.6.1.2). Catalysed by alanine-synthesizing transaminase: ATC04_06495.
- L-Alanine => Pyruvate. L-Alanine + Glyoxylate <=> Pyruvate + Glycine (R00369, EC 2.6.1.44). Catalysed by alanine-glyoxylate transaminase / serine-glyoxylate transaminase / serine-pyruvate transaminase: ATC04_13010.
- L-Aspartate <=> Oxaloacetate. L-Aspartate + 2-Oxoglutarate <=> Oxaloacetate + L-Glutamate (R00355, EC 2.6.1.1). Catalysed by aspartate aminotransferase: ATC04_06010.
- L-Aspartate => Fumarate. L-Aspartate <=> Fumarate + Ammonia (R00490, EC 4.3.1.1). Catalysed by aspartate ammonia-lyase: aspA (ATC04_03270).
- L-Aspartate => N6-(1,2-Dicarboxyethyl)-AMP. GTP + IMP + L-Aspartate <=> GDP + Orthophosphate + N6-(1,2-Dicarboxyethyl)-AMP (R01135, EC 6.3.4.4). Catalysed by adenylosuccinate synthase: ATC04_16835.
- N6-(1,2-Dicarboxyethyl)-AMP => Fumarate. N6-(1,2-Dicarboxyethyl)-AMP <=> Fumarate + AMP (R01083, EC 4.3.2.2). Catalysed by adenylosuccinate lyase: ATC04_03215.
- L-Aspartate => N-Carbamoyl-L-aspartate. Carbamoyl phosphate + L-Aspartate <=> Orthophosphate + N-Carbamoyl-L-aspartate (R01397, EC 2.1.3.2). Catalysed by aspartate carbamoyltransferase catalytic subunit: ATC04_09260.
- L-Aspartate => N-(L-Arginino)succinate. ATP + L-Citrulline + L-Aspartate <=> AMP + Diphosphate + N-(L-Arginino)succinate (R01954, EC 6.3.4.5). Catalysed by argininosuccinate synthase: ATC04_07700.
- N-(L-Arginino)succinate => Fumarate. N-(L-Arginino)succinate <=> Fumarate + L-Arginine (R01086, EC 4.3.2.1). Catalysed by argininosuccinate lyase: ATC04_12455.

This pathway is Alanine, aspartate and glutamate metabolism - Arthrobacter sp. YC-RL1.
KEGG pathway ary00250
Class: Metabolism > Amino acid metabolism
